A KEGG organism pathway
Organism: Leptolyngbya sp. 7M (Prokaryotes > Bacteria > Cyanobacteriota > Leptolyngbya)
Projected from a reference pathway through KEGG orthologs, so not all of it need apply to this organism.
Only part of this genome's gene assignments is listed here.

## Reaction sequence 1 (genes listed for only part of it)
(1) Oxaloacetate => Phosphoenolpyruvate. GTP + Oxaloacetate <=> GDP + Phosphoenolpyruvate + CO2 (R00431, EC 4.1.1.32). Catalysed by phosphoenolpyruvate carboxykinase (GTP): JVX88_07585. Alternatively: ITP + Oxaloacetate <=> IDP + Phosphoenolpyruvate + CO2 (R00726, EC 4.1.1.32). Catalysed by phosphoenolpyruvate carboxykinase (GTP): JVX88_07585.
(2) Phosphoenolpyruvate <=> 2-Phospho-D-glycerate. 2-Phospho-D-glycerate <=> Phosphoenolpyruvate + H2O (R00658, EC 4.2.1.11). Catalysed by enolase 1/2/3: eno (JVX88_03925), eno (JVX88_24030).
(3) 2-Phospho-D-glycerate <=> 3-Phospho-D-glycerate (R01518, EC 5.4.2.12). Catalysed by 2,3-bisphosphoglycerate-independent phosphoglycerate mutase: gpmI (JVX88_03915).
(4) 3-Phospho-D-glycerate <=> 3-Phospho-D-glyceroyl phosphate. Reaction R01512.
(5) 3-Phospho-D-glyceroyl phosphate <=> D-Glyceraldehyde 3-phosphate. D-Glyceraldehyde 3-phosphate + Orthophosphate + NAD+ <=> 3-Phospho-D-glyceroyl phosphate + NADH + H+ (R01061, EC 1.2.1.12). Catalysed by glyceraldehyde 3-phosphate dehydrogenase (phosphorylating): JVX88_34325.
(6) D-Glyceraldehyde 3-phosphate <=> Glycerone phosphate (R01015, EC 5.3.1.1). Catalysed by triosephosphate isomerase (TIM): tpiA (JVX88_09225), tpiA (JVX88_22330).
(7) Glycerone phosphate + D-Glyceraldehyde 3-phosphate <=> D-Fructose 1,6-bisphosphate. Reaction R01068.
(8) D-Fructose 1,6-bisphosphate => D-Fructose 6-phosphate. D-Fructose 1,6-bisphosphate + H2O <=> D-Fructose 6-phosphate + Orthophosphate (R00762, EC 3.1.3.11). Catalysed by fructose-1,6-bisphosphatase II / sedoheptulose-1,7-bisphosphatase: glpX (JVX88_03865).

## Further reactions
alpha-D-Glucose => alpha-D-Glucose 6-phosphate. ATP + alpha-D-Glucose <=> ADP + alpha-D-Glucose 6-phosphate (R01786, EC 2.7.1.2). Catalysed by glucokinase: JVX88_00465, JVX88_23675.
Pyruvate <=> Acetyl-CoA. 2 Reduced ferredoxin + Acetyl-CoA + CO2 + 2 H+ <=> 2 Oxidized ferredoxin + Pyruvate + CoA (R01196, EC 1.2.7.11). Catalysed by 2-oxoglutarate/2-oxoacid ferredoxin oxidoreductase subunit alpha: JVX88_25470.
Pyruvate + Thiamin diphosphate => 2-(alpha-Hydroxyethyl)thiamine diphosphate. Pyruvate + Thiamin diphosphate <=> 2-(alpha-Hydroxyethyl)thiamine diphosphate + CO2 (R00014, EC 1.2.4.1). Catalysed by pyruvate dehydrogenase E1 component subunit beta: JVX88_37885.
2-(alpha-Hydroxyethyl)thiamine diphosphate + Enzyme N6-(lipoyl)lysine <=> [Dihydrolipoyllysine-residue acetyltransferase] S-acetyldihydrolipoyllysine + Thiamin diphosphate (R03270, EC 1.2.4.1). Catalysed by pyruvate dehydrogenase E1 component subunit beta: JVX88_37885.
beta-D-Glucose => beta-D-Glucose 6-phosphate. ATP + beta-D-Glucose <=> ADP + beta-D-Glucose 6-phosphate (R01600, EC 2.7.1.2). Catalysed by glucokinase: JVX88_00465, JVX88_23675.
Acetate => Acetyl-CoA. ATP + Acetate + CoA <=> AMP + Diphosphate + Acetyl-CoA (R00235, EC 6.2.1.1). Catalysed by acetyl-CoA synthetase: acs (JVX88_10810).
Ethanol <=> Acetaldehyde. Ethanol + NAD+ <=> Acetaldehyde + NADH + H+ (R00754, EC 1.1.1.1). Catalysed by acetaldehyde dehydrogenase / alcohol dehydrogenase: adhE (JVX88_16990); alcohol dehydrogenase, propanol-preferring: JVX88_33410.

Name of this pathway: Glycolysis / Gluconeogenesis - Leptolyngbya sp. 7M
KEGG pathway lept00010
Class: Metabolism > Carbohydrate metabolism

Glycolysis is the process of converting glucose into pyruvate and generating small amounts of ATP (energy) and NADH (reducing power). It is a central pathway that produces important precursor metabolites: six-carbon compounds of glucose-6P and fructose-6P and three-carbon compounds of glycerone-P, glyceraldehyde-3P, glycerate-3P, phosphoenolpyruvate, and pyruvate. Acetyl-CoA, another important precursor metabolite, is produced by oxidative decarboxylation of pyruvate. When the enzyme genes of this pathway are examined in completely sequenced genomes, the reaction steps of three-carbon compounds from glycerone-P to pyruvate form a conserved core module, which is found in almost all organisms and which sometimes contains operon structures in bacterial genomes. Gluconeogenesis is a synthesis pathway of glucose from noncarbohydrate precursors. It is essentially a reversal of glycolysis with minor variations of alternative paths.

## Modules complete in this genome
Glycolysis, core module involving three-carbon compounds (M00002)
Gluconeogenesis, oxaloacetate => fructose-6P (M00003)
